One subsystem of AGORA2 Salmonella enterica subsp enterica serovar Newport str CVM N1543, a genome-scale metabolic model of Salmonella enterica subsp enterica serovar Newport str CVM N1543, version 2.01: 24 reactions and 27 genes.

reaction | equation | compartment | EC | gene rule | PMID
Amylomaltase (maltotriose) | Maltose + maltotriose => D-glucose + Maltotetraose | cytosol | 2.4.1.25 | SEEN543_RS06530 | -
beta-glucosidase (methyl-alpha-D-glucoside) | H2O + alpha-Methyl-D-glucoside <=> D-glucose + methanol | cytosol | 3.2.1.21 | WP_000871555.1 or SEEN543_RS05200 | -
beta-glucosidase | H2O + beta-Methylglucoside <=> D-glucose + methanol | cytosol | 3.2.1.21 | WP_000871555.1 or SEEN543_RS05200 | -
Sucrose:sucrose 1F-beta-D-fructosyltransferase | 2 Sucrose <=> 1F-beta-D-Fructosylsucrose + D-glucose | cytosol | - | WP_000191406.1 or SEEN543_RS18300 | -
Amylomaltase (maltotetraose) | Maltose + Maltotetraose => D-glucose + maltopentaose | cytosol | 2.4.1.25 | SEEN543_RS06530 | -
Amylomaltase (maltopentaose) | Maltose + maltopentaose => D-glucose + Maltohexaose | cytosol | 2.4.1.25 | SEEN543_RS06530 | -
Amylomaltase (maltohexaose) | Maltose + Maltohexaose => D-glucose + maltoheptaose | cytosol | 2.4.1.25 | SEEN543_RS06530 | -
Maltodextrin phosphorylase (maltoheptaose) | maltoheptaose + phosphate <=> D-Glucose 1-phosphate + Maltohexaose | cytosol | 2.4.1.1 | WP_000082248.1 or SEEN543_RS06525 | -
3 phospho D glyceroyl phosphate alpha D glucose 1 phosphate 6 phosphotransferase | 3-Phospho-D-glyceroyl phosphate + D-Glucose 1-phosphate <=> 3-Phospho-D-glycerate + Alpha-D-Glucose 1,6-bisphosphate | cytosol | - | SEEN543_RS03540 | -
Glucose-1-phosphate cytidylyltransferase (EC 2.7.7.33) | CTP + D-Glucose 1-phosphate + H+ <=> CDPglucose + Diphosphate | cytosol | 2.7.7.33 | SEEN543_RS24565 or WP_000648783.1 | -
Maltodextrin phosphorylase (maltopentaose) | maltopentaose + phosphate <=> D-Glucose 1-phosphate + Maltotetraose | cytosol | 2.4.1.1 | WP_000082248.1 or SEEN543_RS06525 | -
Maltodextrin phosphorylase (maltohexaose) | Maltohexaose + phosphate <=> D-Glucose 1-phosphate + maltopentaose | cytosol | 2.4.1.1 | WP_000082248.1 or SEEN543_RS06525 | -
1,4-beta-D-Glucan glucohydrolase | cellobiose + H2O => 2 D-glucose | cytosol | 3.2.1.21 | WP_000871555.1 or SEEN543_RS05200 | -
beta-glucoside kinase, cellobiose kinase | ATP + cellobiose => 6-Phospho-beta-D-glucosyl-(1,4)-D-glucose + ADP + H+ | cytosol | - | SEEN543_RS19735 or WP_001257323.1 | -
glycogen synthase (ADPGlc) | ADP alpha-D-glucoside(2-) => ADP + Glycogen + H+ | cytosol | 2.4.1.21 | SEEN543_RS06455 | -
glycogen phosphorylase | Glycogen + phosphate => D-Glucose 1-phosphate | cytosol | - | (WP_000082248.1 or SEEN543_RS06525) or (WP_000993424.1 or SEEN543_RS06460) | -
Alpha-Glucosidase | H2O + Maltose => 2 D-glucose | cytosol | 3.2.1.20 | WP_000107283.1 or SEEN543_RS15330 | -
maltose-6-phosphate hydrolase | H2O + Maltose 6-phosphate => D-Glucose 6-phosphate + D-glucose | cytosol | 3.2.1.122 | - | -
alpha,alpha-trehalose-phosphate synthase (UDP-forming) | D-Glucose 6-phosphate + UDPglucose => H+ + alpha,alpha-Trehalose 6-phosphate + UDP | cytosol | 2.4.1.15 | SEEN543_RS23645 | -
trehalose-6-phosphate hydrolase | H2O + alpha,alpha-Trehalose 6-phosphate => D-Glucose 6-phosphate + D-glucose | cytosol | 3.2.1.93 | SEEN543_RS12375 | -
trehalose-phosphatase | H2O + alpha,alpha-Trehalose 6-phosphate => phosphate + Trehalose | cytosol | 3.1.3.12 | SEEN543_RS23650 | -
Alpha, Alpha-Trehalase | H2O + Trehalose => 2 D-glucose | cytosol | 3.2.1.28 | (SEEN543_RS22880 or WP_000934257.1 or WP_000612815.1) or SEEN543_RS06110 | -
maltose O-acetyltransferase | Acetyl-CoA + Maltose <=> Acetyl-maltose + CoA | cytosol | 2.3.1.79 | WP_001278792.1 or SEEN543_RS15705 | -
UDPglucose Pyrophosphohydrolase | H2O + UDPglucose => D-Glucose 1-phosphate + 2 H+ + UMP | cytosol | 3.6.1.45, 3.6.1.8, 3.6.1.9 | SEEN543_RS15830 | -

Genes: SEEN543_RS06530, WP_000871555.1, SEEN543_RS05200, SEEN543_RS19735, WP_001257323.1, SEEN543_RS03540, SEEN543_RS24565, WP_000648783.1, WP_000082248.1, SEEN543_RS06525, WP_000993424.1, SEEN543_RS06460, SEEN543_RS06455, WP_000107283.1, SEEN543_RS15330, WP_001278792.1, SEEN543_RS15705, WP_000191406.1, SEEN543_RS18300, SEEN543_RS12375, SEEN543_RS23650, SEEN543_RS23645, SEEN543_RS22880, WP_000934257.1, WP_000612815.1, SEEN543_RS06110, SEEN543_RS15830

Subsystem: Starch and sucrose metabolism